phosphatidylcholine biosynthesis I in an organism or community that the file does not name
Subsystem of CG (cumbof/muODE), a genome-scale metabolic model of an organism or community that the file does not name. It holds 3 reactions and 1 gene.

reaction | equation | compartment | EC | gene rule | PMID
ATP:choline phosphotransferase | ATP + Choline -> H+ + ADP + Phosphocholine | cytosol | 2.7.1.32 | CP102272_1_587 | -
CTP:choline-phosphate cytidylyltransferase | CTP + Phosphocholine <-> PPi + CDPcholine | cytosol | 2.7.7.15 | CP102272_1_587 | -
CTP:choline-phosphate cytidylyltransferase | CTP + 2-Trimethylaminoethylphosphonate <-> PPi + CMP-2-trimethylaminoethylphosphonate | cytosol | 2.7.7.15 | CP102272_1_587 | -